Propanoate metabolism in Lentilactobacillus parabuchneri
Subsystem of Lactobacillus parabuchneri strain FAM23279 (Tjmoutinho/Lactobacillus), a genome-scale metabolic model of Lentilactobacillus parabuchneri. It holds 7 reactions and 9 genes.
The model file names no subsystems; reactions are grouped by the subsystem or pathway that their identifiers have in BiGG, VMH, KEGG or MetaCyc, so a group may be only a fragment of its pathway.

1. (S)-2-Methyl-3-oxopropanoyl-CoA:pyruvate carboxyltransferase, EC 2.1.3.1
   Pyruvate + D-methylmalonyl-CoA <=> Oxaloacetate + Propionyl-CoA  (cytosol)
   Genes: 152331_._31_._peg_._695

2. Malonyl-CoA:pyruvate carboxytransferase, EC 2.1.3.1
   Pyruvate + Malonyl-CoA <=> Acetyl-CoA + Oxaloacetate  (cytosol)
   Genes: 152331_._31_._peg_._695

3. propanoyl-CoA:phosphate propanoyltransferase, EC 2.3.1.-, 2.3.1.222, 2.3.1.8
   Phosphate + Propionyl-CoA <=> CoA + Propionyl phosphate  (cytosol)
   Genes: 152331_._31_._peg_._1959

4. ATP:propanoate phosphotransferase, EC 2.7.2.1, 2.7.2.15
   ATP + Propionate <=> ADP + Propionyl phosphate  (cytosol)
   Genes: 152331_._31_._peg_._1232 or 152331_._31_._peg_._2307

5. 3-oxopropanoate:NADP+ oxidoreductase (CoA-malonylating), EC 1.2.1.-, 1.2.1.18, 1.2.1.75
   NADP + CoA + 3-Oxopropanoate <=> NADPH + H+ + Malonyl-CoA  (cytosol)
   Genes: 152331_._31_._peg_._1357

6. Propane-1,3-diol:NAD+ 1-oxidoreductase, EC 1.1.1.1, 1.1.1.202
   NADH + H+ + Propanal <=> NAD + Optal  (cytosol)
   Genes: 152331_._31_._peg_._301

7. 2-Hydroxybutyrate:NAD+ oxidoreductase, EC 1.1.1.27
   NAD + 2-Hydroxybutyrate <=> NADH + H+ + 2-Oxobutyrate  (cytosol)
   Genes: 152331_._31_._peg_._1767 or 152331_._31_._peg_._682 or 152331_._31_._peg_._686